Biotin metabolism - Escherichia coli O18:K1:H7 UTI89 (UPEC)
KEGG pathway eci00780
Organism: Escherichia coli O18:K1:H7 UTI89 (UPEC) (Prokaryotes > Bacteria > Enterobacteria > Escherichia)
Derived from the reference map by orthology, which does not show that the pathway is active here.
Class: Metabolism > Metabolism of cofactors and vitamins

Pimeloyl-ACP biosynthesis, BioC-BioH pathway, malonyl-ACP => pimeloyl-ACP (module M00572, complete in this genome):
(1) Malonyl-[acyl-carrier protein] => Malonyl-[acp] methyl ester. S-Adenosyl-L-methionine + Malonyl-[acyl-carrier protein] <=> S-Adenosyl-L-homocysteine + Malonyl-[acp] methyl ester (R09543, EC 2.1.1.197). Catalysed by malonyl-CoA O-methyltransferase: bioC (UTI89_C0775).
(2) Malonyl-[acp] methyl ester => 3-Ketoglutaryl-[acp] methyl ester. Malonyl-[acp] methyl ester + Malonyl-[acyl-carrier protein] <=> 3-Ketoglutaryl-[acp] methyl ester + CO2 + Acyl-carrier protein (R10115, EC 2.3.1.179, 2.3.1.41). Catalysed by 3-oxoacyl-[acyl-carrier-protein] synthase I: fabB (UTI89_C2608); 3-oxoacyl-[acyl-carrier-protein] synthase II: fabF (UTI89_C1221).
(3) 3-Ketoglutaryl-[acp] methyl ester => 3-Hydroxyglutaryl-[acp] methyl ester. 3-Ketoglutaryl-[acp] methyl ester + NADPH + H+ <=> 3-Hydroxyglutaryl-[acp] methyl ester + NADP+ (R10116, EC 1.1.1.100). Catalysed by 3-oxoacyl-[acyl-carrier protein] reductase: fabG (UTI89_C1218).
(4) 3-Hydroxyglutaryl-[acp] methyl ester => Enoylglutaryl-[acp] methyl ester. 3-Hydroxyglutaryl-[acp] methyl ester <=> Enoylglutaryl-[acp] methyl ester + H2O (R10117, EC 4.2.1.59). Catalysed by 3-hydroxyacyl-[acyl-carrier-protein] dehydratase: fabZ (UTI89_C0195).
(5) Enoylglutaryl-[acp] methyl ester => Glutaryl-[acp] methyl ester. Enoylglutaryl-[acp] methyl ester + NADPH + H+ <=> Glutaryl-[acp] methyl ester + NADP+ (R10118, EC 1.3.1.10). Catalysed by enoyl-[acyl-carrier protein] reductase I: fabI (UTI89_C1561).
(6) Glutaryl-[acp] methyl ester => 3-Ketopimeloyl-[acp] methyl ester. Glutaryl-[acp] methyl ester + Malonyl-[acyl-carrier protein] <=> 3-Ketopimeloyl-[acp] methyl ester + CO2 + Acyl-carrier protein (R10119, EC 2.3.1.179, 2.3.1.41). Catalysed by 3-oxoacyl-[acyl-carrier-protein] synthase I: fabB; 3-oxoacyl-[acyl-carrier-protein] synthase II: fabF.
(7) 3-Ketopimeloyl-[acp] methyl ester => 3-Hydroxypimeloyl-[acp] methyl ester. 3-Ketopimeloyl-[acp] methyl ester + NADPH + H+ <=> 3-Hydroxypimeloyl-[acp] methyl ester + NADP+ (R10120, EC 1.1.1.100). Catalysed by 3-oxoacyl-[acyl-carrier protein] reductase: fabG.
(8) 3-Hydroxypimeloyl-[acp] methyl ester => Enoylpimeloyl-[acp] methyl ester. 3-Hydroxypimeloyl-[acp] methyl ester <=> Enoylpimeloyl-[acp] methyl ester + H2O (R10121, EC 4.2.1.59). Catalysed by 3-hydroxyacyl-[acyl-carrier-protein] dehydratase: fabZ.
(9) Enoylpimeloyl-[acp] methyl ester => Pimeloyl-[acyl-carrier protein] methyl ester. Enoylpimeloyl-[acp] methyl ester + NADPH + H+ <=> Pimeloyl-[acyl-carrier protein] methyl ester + NADP+ (R10122, EC 1.3.1.10). Catalysed by enoyl-[acyl-carrier protein] reductase I: fabI.
(10) Pimeloyl-[acyl-carrier protein] methyl ester => Pimeloyl-[acyl-carrier protein]. Pimeloyl-[acyl-carrier protein] methyl ester + H2O <=> Pimeloyl-[acyl-carrier protein] + Methanol (R09725, EC 3.1.1.85). Catalysed by pimeloyl-[acyl-carrier protein] methyl ester esterase: bioH (UTI89_C3913).

Biotin biosynthesis, pimeloyl-ACP/CoA => biotin (module M00123, complete in this genome):
(1) Pimeloyl-[acyl-carrier protein] => 8-Amino-7-oxononanoate. Pimeloyl-[acyl-carrier protein] + L-Alanine <=> 8-Amino-7-oxononanoate + Acyl-carrier protein + CO2 (R10124, EC 2.3.1.47). Catalysed by 8-amino-7-oxononanoate synthase: bioF (UTI89_C0774).
(2) New starting compound: Pimeloyl-CoA => 8-Amino-7-oxononanoate. Pimeloyl-CoA + L-Alanine <=> 8-Amino-7-oxononanoate + CoA + CO2 (R03210, EC 2.3.1.47). Catalysed by 8-amino-7-oxononanoate synthase: bioF.
(3) 8-Amino-7-oxononanoate => 7,8-Diaminononanoate. S-Adenosyl-L-methionine + 8-Amino-7-oxononanoate <=> S-Adenosyl-4-methylthio-2-oxobutanoate + 7,8-Diaminononanoate (R03231, EC 2.6.1.62). Catalysed by adenosylmethionine---8-amino-7-oxononanoate aminotransferase: bioA (UTI89_C0772).
(4) 7,8-Diaminononanoate => Dethiobiotin. ATP + 7,8-Diaminononanoate + CO2 <=> ADP + Orthophosphate + Dethiobiotin (R03182, EC 6.3.3.3). Catalysed by dethiobiotin synthetase: bioD (UTI89_C0776), ynfK (UTI89_C1780).
(5) Dethiobiotin => Biotin. Dethiobiotin + Sulfur donor + 2 S-Adenosyl-L-methionine + 2 e- + 2 H+ <=> Biotin + 2 L-Methionine + 2 5'-Deoxyadenosine (R01078, EC 2.8.1.6). Catalysed by biotin synthase: bioB (UTI89_C0773).

Further reactions:
- 8-Amino-7-(carboxyamino)nonanoate => Dethiobiotin. 8-Amino-7-(carboxyamino)nonanoate + ATP <=> Dethiobiotin + ADP + Orthophosphate (R12934, EC 6.3.3.3). Catalysed by dethiobiotin synthetase: bioD, ynfK.
- Biotin => Biotinyl-5'-AMP. ATP + Biotin <=> Diphosphate + Biotinyl-5'-AMP (R01074, EC 6.3.4.15). Catalysed by BirA family transcriptional regulator, biotin operon repressor / biotin---[acetyl-CoA-carboxylase] ligase: birA (UTI89_C3803).
- Biotinyl-5'-AMP => Holo-[carboxylase]. Biotinyl-5'-AMP + Apo-[carboxylase] <=> AMP + Holo-[carboxylase] (R05145, EC 6.3.4.15). Catalysed by BirA family transcriptional regulator, biotin operon repressor / biotin---[acetyl-CoA-carboxylase] ligase: birA.
- Biotin sulfoxide => Biotin. Biotin sulfoxide + NADPH + H+ <=> Biotin + NADP+ + H2O (R10127, EC 1.-.-.-). Catalysed by biotin/methionine sulfoxide reductase: bisC (UTI89_C4091).

Other genes on the map:
- UTI89_C3400: hypothetical protein [K00654; EC 2.3.1.50]

Modules complete in this genome:
- Biotin biosynthesis, pimeloyl-ACP/CoA => biotin (M00123)
- Pimeloyl-ACP biosynthesis, BioC-BioH pathway, malonyl-ACP => pimeloyl-ACP (M00572)
